D-Alanine metabolism in Arcanobacterium haemolyticum DSM 20595
Subsystem of KBase model GCF_000092365.1, a genome-scale metabolic model of Arcanobacterium haemolyticum DSM 20595. It holds 3 reactions and 1 gene.
The model file names no subsystems; reactions are grouped by the subsystem or pathway that their identifiers have in BiGG, VMH, KEGG or MetaCyc, so a group may be only a fragment of its pathway.

1. alanine racemase (rxn00283_c0), EC 5.1.1.1
   L-Alanine <-> D-Alanine  (cytosol)
   Genes: ARCH_RS06720
   KEGG R00401

2. D-AlanineD-Alanine ligase (ADP-forming) (rxn00851_c0), EC 6.3.2.4
   ATP + 2 D-Alanine -> ADP + Phosphate + H+ + Ala-Ala  (cytosol)
   KEGG R01150

3. D-Alanine:2-oxoglutarate aminotransferase (rxn00849_c0), EC 2.6.1.21
   Pyruvate + D-Glutamate -> 2-Oxoglutarate + D-Alanine  (cytosol)
   KEGG R01148